Glycolysis / Gluconeogenesis in Ligilactobacillus ceti DSM 22408
Subsystem of Lactobacillus ceti DSM 22408 (Tjmoutinho/Lactobacillus), a genome-scale metabolic model of Ligilactobacillus ceti DSM 22408. It holds 17 reactions and 17 genes.
The model file names no subsystems; reactions are grouped by the subsystem or pathway that their identifiers have in BiGG, VMH, KEGG or MetaCyc, so a group may be only a fragment of its pathway.

1. ATP:oxaloacetate carboxy-lyase (transphosphorylating;phosphoenolpyruvate-forming) (rxn00247_c), EC 4.1.1.49
   ATP + Oxaloacetate → ADP + CO2 + Phosphoenolpyruvate  (cytosol)
   Genes: 1122146_._3_._peg_._789

2. ITP:oxaloacetate carboxy-lyase (adding ITP; phosphoenolpyruvate-forming) (rxn00519_c), EC 4.1.1.32
   Oxaloacetate + ITP ⇌ CO2 + Phosphoenolpyruvate + IDP  (cytosol)
   Genes: 1122146_._3_._peg_._287

3. ATP:pyruvate 2-O-phosphotransferase (rxn00148_c), EC 2.7.1.40
   ATP + Pyruvate ⇌ ADP + Phosphoenolpyruvate + H+  (cytosol)
   Genes: 1122146_._3_._peg_._648

4. 2-phospho-D-glycerate hydro-lyase (phosphoenolpyruvate-forming) (rxn00459_c), EC 4.2.1.11
   2-Phospho-D-glycerate ⇌ H2O + Phosphoenolpyruvate  (cytosol)
   Genes: 1122146_._3_._peg_._62

5. D-Glyceraldehyde-3-phosphate:NAD+ oxidoreductase(phosphorylating) (rxn00781_c), EC 1.2.1.12, 1.2.1.59
   NAD + Phosphate + Glyceraldehyde3-phosphate ⇌ NADH + H+ + 1,3-Bisphospho-D-glycerate  (cytosol)
   Genes: 1122146_._3_._peg_._59

6. ATP:3-phospho-D-glycerate 1-phosphotransferase (rxn01100_c), EC 2.7.2.3
   ATP + 3-Phosphoglycerate ⇌ ADP + 1,3-Bisphospho-D-glycerate  (cytosol)
   Genes: 1122146_._3_._peg_._60

7. 3-phospho-D-glycerate 1,2-phosphomutase (rxn01216_c), EC 5.4.2.1, 5.4.2.4
   H+ + 1,3-Bisphospho-D-glycerate ⇌ DPG  (cytosol)
   Genes: 1122146_._3_._peg_._937

8. GTP:oxaloacetate carboxy-lyase (adding GTP;phosphoenolpyruvate-forming) (rxn00305_c), EC 4.1.1.32
   Oxaloacetate + GTP → CO2 + GDP + Phosphoenolpyruvate  (cytosol)
   Genes: 1122146_._3_._peg_._287

9. (S)-Lactate:NAD+ oxidoreductase (rxn00499_c), EC 1.1.1.27
   NAD + L-Lactate ⇌ NADH + Pyruvate + H+  (cytosol)
   Genes: 1122146_._3_._peg_._4 or 1122146_._3_._peg_._4

10. pyruvate:thiamin diphosphate acetaldehydetransferase (decarboxylating) (rxn00011_c), EC 1.2.4.1, 2.2.1.6, 4.1.1.1
   Pyruvate + TPP + H+ → CO2 + 2-Hydroxyethyl-ThPP  (cytosol)
   Genes: 1122146_._3_._peg_._1091 or (1122146_._3_._peg_._823 and 1122146_._3_._peg_._824)

11. 2-(alpha-Hydroxyethyl)thiamine diphosphate:lipoamide (rxn02342_c), EC 1.2.4.1
   Lipoamide + 2-Hydroxyethyl-ThPP ⇌ TPP + S-Acetyldihydrolipoamide  (cytosol)
   Genes: 1122146_._3_._peg_._823 and 1122146_._3_._peg_._824

12. acetyl-CoA:enzyme N6-(dihydrolipoyl)lysine S-acetyltransferase (rxn01871_c), EC 2.3.1.12
   Acetyl-CoA + Dihydrolipoamide ⇌ CoA + S-Acetyldihydrolipoamide  (cytosol)
   Genes: 1122146_._3_._peg_._822

13. D-glyceraldehyde-3-phosphate aldose-ketose-isomerase (rxn00747_c), EC 5.3.1.1
   Glyceraldehyde3-phosphate ⇌ Glycerone-phosphate  (cytosol)
   Genes: 1122146_._3_._peg_._61

14. 2-Phospho-D-glycerate 2,3-phosphomutase (rxn01106_c), EC 5.4.2.1, 5.4.2.11, 5.4.2.12
   2-Phospho-D-glycerate ⇌ 3-Phosphoglycerate  (cytosol)
   Genes: 1122146_._3_._peg_._121 or 1122146_._3_._peg_._726

15. alpha-D-Glucose 1-phosphate 1,6-phosphomutase (rxn00704_c), EC 5.4.2.2, 5.4.2.5
   Glucose-1-phosphate ⇌ D-glucose-6-phosphate  (cytosol)
   Genes: 1122146_._3_._peg_._583

16. alpha-D-Glucose 6-phosphate ketol-isomerase (rxn01977_c), EC 5.1.3.15, 5.3.1.9
   D-glucose-6-phosphate ⇌ beta-D-Glucose 6-phosphate  (cytosol)
   Genes: 1122146_._3_._peg_._1176

17. beta-D-Glucose 6-phosphate ketol-isomerase (rxn02380_c), EC 5.3.1.9
   beta-D-Glucose 6-phosphate ⇌ D-fructose-6-phosphate  (cytosol)
   Genes: 1122146_._3_._peg_._1176

Genes: 1122146_._3_._peg_._789, 1122146_._3_._peg_._823, 1122146_._3_._peg_._824, 1122146_._3_._peg_._287, 1122146_._3_._peg_._648, 1122146_._3_._peg_._59, 1122146_._3_._peg_._1176, 1122146_._3_._peg_._4, 1122146_._3_._peg_._61, 1122146_._3_._peg_._822, 1122146_._3_._peg_._60, 1122146_._3_._peg_._121, 1122146_._3_._peg_._726, 1122146_._3_._peg_._1091, 1122146_._3_._peg_._62, 1122146_._3_._peg_._937, 1122146_._3_._peg_._583